One subsystem of Generated by homology with MetaCyc database (JunGeng/Microbiota-D3), a genome-scale metabolic model of an organism or community that the file does not name: 3 reactions and 3 genes.

1. tRNA-guanine transglycosylase, EC 2.4.2.29
   preQ1 + 16S rRNA guanine -> guanine + a 7-aminomethyl-7-deazaguanine at position 34 of a tRNA containing GUN anticodon  (system)
   Genes: WP_012742721.1

2. tRNA preQ134 S-adenosylmethionine ribosyltransferase-isomerase, EC 2.4.99.17
   S-Adenosyl-L-methionine + a 7-aminomethyl-7-deazaguanine at position 34 of a tRNA containing GUN anticodon -> adenine + L-methionine + H+ + a tRNA epoxyqueuosine  (system)
   Genes: WP_012742821.1

3. epoxyqueuosine reductase, EC 1.17.99.6
   A(H2) + a tRNA epoxyqueuosine -> an oxidized electron carrier + H2O + a queuosine34 in tRNA  (system)
   Genes: WP_012742991.1

Genes: WP_012742991.1, WP_012742721.1, WP_012742821.1

Subsystem: queuosine biosynthesis